Organism: Escherichia coli K-12
Category: Metabolite Pathway / Metabolic
Propagated by homology from SMP0631135

Description
Phospholipids are membrane components in E. coli. The major phospholipids of E. coli are phosphatidylethanolamine, phosphatidylglycerol, and cardiolipin. All phospholipids contain sn-glycerol-3-phosphate esterified with fatty acids at the sn-1 and sn-2 positions. The reaction starts from a glycerone phosphate (dihydroxyacetone phosphate) produced in glycolysis. The glycerone phosphate is transformed into an sn-glycerol 3-phosphate (glycerol 3 phosphate) by NADPH-driven glycerol-3-phosphate dehydrogenase. sn-Glycerol 3-phosphate is transformed to a 1-acyl-sn-glycerol 3-phosphate (lysophosphatidic acid). This can be achieved by an sn-glycerol-3-phosphate acyltransferase that interacts either with a long-chain acyl-CoA or with an acyl-[acp]. The 1-acyl-sn-glycerol 3-phosphate is transformed into a 1,2-diacyl-sn-glycerol 3-phosphate (phosphatidic acid) through a 1-acylglycerol-3-phosphate O-acyltransferase. This compound is then converted into a CPD-diacylglycerol through a CTP phosphatidate cytididyltransferase. CPD-diacylglycerol can be transformed either into an L-1-phosphatidylserine or an L-1-phosphatidylglycerol-phosphate through a phosphatidylserine synthase or a phosphatidylglycerophosphate synthase, respectively. The L-1-phosphatidylserine transforms into L-1-phosphatidylethanolamine through a phosphatidylserine decarboxylase. On the other hand, L-1-phosphatidylglycerol-phosphate gets transformed into an L-1-phosphatidyl-glycerol through a phosphatidylglycerophosphatase. These 2 products combine to produce a cardiolipin and an ethanolamine. The L-1 phosphatidyl-glycerol can also interact with cardiolipin synthase resulting in a glycerol and a cardiolipin.

References
PMID 8041620, PMID 9278503, PMID 16738553

Pathway: Cardiolipin Biosynthesis CL(17:0cycw7/14:0(3-OH)/17:0cycw7/14:0(3-OH)) (SMP0672590)